Methionine and cysteine metabolism in Staphylococcus aureus M0602
Subsystem of AGORA2 Staphylococcus aureus M0602, a genome-scale metabolic model of Staphylococcus aureus M0602, version 2.01. It holds 19 reactions and 20 genes.

1. Methyltransferase, EC 2.1.1.-
   5 Methyltetrahydropteroyltri L glutamate + S-Adenosyl-L-homocysteine + proton <=> S-Adenosyl-L-methionine + Tetrahydropteroyltri L glutamate  (cytosol)
   Genes: U31_RS17140

2. S-adenosylhomocysteine nucleosidase reversible, EC 3.2.2.9
   S-Adenosyl-L-homocysteine + Water <=> Adenine + S-Ribosyl-L-homocysteine  (cytosol)
   Genes: U31_RS09935 and U31_RS09935

3. S-ribosylhomocysteine cleavage enzyme, EC 4.4.1.21
   S-Ribosyl-L-homocysteine => 4,5-dihydroxy-2,3-pentanedione + L-homocysteine  (cytosol)
   Genes: U31_RS12615

4. Cystathionine Beta-Synthase, EC 4.2.1.22
   L-homocysteine + L-serine => L-cystathionine + Water  (cytosol)
   Genes: 1158689.3.2683_8.peg or 1158689.3.2737_5.peg

5. Cystathionine G-Lyase, EC 4.4.1.1
   L-cystathionine + Water => 2-Oxobutanoate + L-cysteine + Ammonium  (cytosol)
   Genes: U31_RS17520

6. O-succinylhomoserine lyase (elimination), reversible, EC 4.2.99.9
   Water + O-Succinyl-L-homoserine <=> 2-Oxobutanoate + proton + Ammonium + Succinate  (cytosol)
   Genes: U31_RS17155

7. O-succinylhomoserine lyase reversible, EC 4.2.99.9
   L-cysteine + O-Succinyl-L-homoserine <=> L-cystathionine + proton + Succinate  (cytosol)
   Genes: U31_RS17155

8. cystathionine b-lyase, EC 4.4.1.8
   L-cystathionine + Water => L-homocysteine + Ammonium + Pyruvate  (cytosol)
   Genes: U31_RS17150

9. Methionine Synthase, EC 2.1.1.13
   5-Methyltetrahydrofolate + L-homocysteine => proton + L-methionine + 5,6,7,8-Tetrahydrofolate  (cytosol)

10. Methionine Adenosyltransferase, EC 2.5.1.6
   ATP + Water + L-methionine => S-Adenosyl-L-methionine + hydrogenphosphate + Diphosphate  (cytosol)
   Genes: U31_RS10845

11. L-methionine-S-oxide reductase, reversible, EC 1.8.4.13, 1.8.4.14
   L-Methionine Sulfoxide + Reduced thioredoxin <=> Water + L-methionine + Oxidized thioredoxin  (cytosol)
   Genes: U31_RS15190 or U31_RS08795

12. cysteine synthase (Thiosulfate), EC 2.5.1.47
   O-Acetyl-L-serine + Reduced thioredoxin + thiosulfate(2-) <=> Acetate + L-cysteine + proton + Sulfite + Oxidized thioredoxin  (cytosol)
   Genes: U31_RS15975 or U31_RS17790

13. Cysteine Desulfhydrase, EC 4.4.1.1
   L-cysteine + Water => Hydrogen sulfide + Ammonium + Pyruvate  (cytosol)
   Genes: U31_RS17520 or U31_RS17150

14. cysteine synthase, EC 2.5.1.47
   O-Acetyl-L-serine + Hydrogen sulfide => Acetate + L-cysteine + proton  (cytosol)
   Genes: 1158689.3.2683_8.peg or 1158689.3.2737_5.peg

15. O-Acetyl-L-homoserine succinate-lyase (adding cysteine), EC 2.5.1.48
   O-Acetyl-L-homoserine + L-cysteine => Acetate + L-cystathionine + proton  (cytosol)
   Genes: 1158689.3.2610.peg

16. 5 methyltetrahydropteroyltriglutamate homocysteine S methyltransferase, EC 2.1.1.14
   5 Methyltetrahydropteroyltri L glutamate + L-homocysteine => L-methionine + Tetrahydropteroyltri L glutamate  (cytosol)
   Genes: 1158689.3.2607_18.peg

17. homoserine O-trans-acetylase, EC 2.3.1.31
   Acetyl-CoA + L-homoserine <=> O-Acetyl-L-homoserine + Coenzyme A  (cytosol)
   Genes: 1158689.3.2272.peg

18. Serine acetyltransferase (EC 2.3.1.30)
   Acetyl-CoA + L-serine => O-Acetyl-L-serine + Coenzyme A  (cytosol)
   Genes: 1158689.3.41_1.peg or 1158689.3.921_3.peg

19. L-Serine Ammonia-Lyase Ec:4.3.1.17
   L-serine => Ammonium + Pyruvate  (cytosol)
   Genes: U31_RS14550 and U31_RS14545

Genes: U31_RS17140, U31_RS09935, U31_RS17520, U31_RS17150, 1158689.3.2683_8.peg, 1158689.3.2737_5.peg, U31_RS15975, U31_RS17790, 1158689.3.2272.peg, U31_RS10845, 1158689.3.2610.peg, U31_RS15190, U31_RS08795, 1158689.3.2607_18.peg, U31_RS12615, 1158689.3.41_1.peg, 1158689.3.921_3.peg, U31_RS17155, U31_RS14550, U31_RS14545